argininedegradationVI(arginase2pathway) in an organism or community that the file does not name
Subsystem of PlantCoreMetabolism v2.0.0 (sshameer/Sorghum), a genome-scale metabolic model of an organism or community that the file does not name. It holds 6 reactions.

- L-Arginine + H2O → L-ORNITHINE + Urea in the mitochondrion. ARGINASE-RXN:Arginase (EC 3.5.3.1), no gene assigned.
- L-ORNITHINE + 2-KETOGLUTARATE ⇌ L-Glutamate + L GLUTAMATE GAMMA SEMIALDEHYDE in the mitochondrion. ORNITHINE-GLU-AMINOTRANSFERASE-RXN:Ornithine--oxo-acid aminotransferase (EC 2.6.1.13), no gene assigned.
- L GLUTAMATE GAMMA SEMIALDEHYDE ⇌ H+ + H2O + L-DELTA-PYRROLINE_5-CARBOXYLATE in the mitochondrion. SPONTPRO-RXN:NIL, no gene assigned.
- L-GLUTAMATE-GAMMA-SEMIALDEHYDE_c ⇌ L-DELTA1-PYRROLINE-5-CARBOXYLATE_c + H2O in the cytoplasm. SPONTPRO-RXN:NIL, no gene assigned.
- NADH + H+ + L-DELTA1-PYRROLINE-5-CARBOXYLATE_c → L-Proline + NAD in the cytoplasm. PYRROLINECARBREDUCT-RXN:Pyrroline-5-carboxylate reductase (EC 1.5.1.2), no gene assigned.
- NADPH + H+ + L-DELTA1-PYRROLINE-5-CARBOXYLATE_c → L-Proline + NADP in the cytoplasm. PYRROLINECARBREDUCT-RXN:Pyrroline-5-carboxylate reductase (EC 1.5.1.2), no gene assigned.